Reactions with no subsystem in Candida albicans (part 1 of 8)
Subsystem of candida_albicans (mohammadmirhakkak/Candida-albicans-microbiome-interaction), a genome-scale metabolic model of Candida albicans. It holds 1916 reactions and 687 genes.

1. FAD AMP-lyase (cyclic-FMN-forming) (R07636KEGGR07636)
   FAD <=> AMP + riboflavin cyclic-4',5'-phosphate  (cytosol)

2. butanoate:NAD+ delta2-oxidoreductase (R01689KEGGR01689)
   NADH + crotonate => NAD(+) + butyrate  (cytosol)

3. ry130YCM606
   NAD(+) + (s)-3-hydroxypalmitoyl-coa => NADH + 3-oxopalmitoyl-CoA  (cytosol)

4. ry151YCM606
   5 CoA + 11 3-oxopalmitoyl-CoA => 6 H2O + 4 acetyl-CoA + 12 trans-tetradec-2-enoyl-CoA  (cytosol)

5. R599ANIGERR04386
   acetyl-CoA + carboxybiotin-carboxyl-carrier protein => malonyl-CoA + Holo-[carboxylase]  (cytosol)

6. r0721YCM606R01626
   malonyl-CoA + Acyl-carrier protein => CoA + Malonyl-[acyl-carrier protein]  (cytosol)
   Genes: (FAS1 [CAALFM_C500190CA] and FAS2 [CAALFM_C304830CA]) or CAALFM_CR04240CA

7. r893ANIDULANS
   2 NADPH + 5 Acyl-[acp] + 2 Malonyl-[acyl-carrier protein] => 5 B00002 + 2 NADP(+) + 5 CO2 + 6 Acyl-carrier protein + Hexadecenoyl-[acp]  (cytosol)
   Genes: FAS2 [CAALFM_C304830CA] or CAALFM_CR00710CA

8. CTP,CTP,ATP:tRNA cytidylyl,cytidylyl,adenylyltransferase (R09382KEGGR09382)
   5 H2O + 12 ATP + 2 CTP + 6 tRNA precursor <=> 6 B00002 + 15 diphosphate + 6 tRNA with a 3' CCA end  (cytosol)

9. acyl-CoA:malonyl-CoA C-acyltransferase(decarboxylating, oxoacyl- and enoyl-reducing and thioester-hydrolysing) (R05188KEGGR05188)
   2 B00002 + H2O + 2 NADPH + 2 acetyl-CoA + malonyl-CoA => 2 NADP(+) + 3 CoA + CO2 + 2 Higher fatty acid  (cytosol)

10. r0676YCM606
   NADP(+) + L-allothreonine <=> NADPH + L-2-amino-3-oxobutanoate  (cytosol)
   Genes: CAALFM_C401510WA

11. r69iLC915R01899
   NADP(+) + isocitrate <=> NADPH + Oxalosuccinate  (cytosol)
   Genes: IDP2 [CAALFM_CR02360WA] or IDP1 [CAALFM_C205890CA]

12. r67iLC915R00268
   Oxalosuccinate => CO2 + 2-oxoglutarate  (cytosol)
   Genes: IDP2 [CAALFM_CR02360WA] or IDP1 [CAALFM_C205890CA]

13. putrescine:2-oxoglutarate aminotransferase (R10064KEGGR10064)
   2-oxoglutarate + putrescine <=> H2O + L-glutamate + 1-pyrroline  (cytosol)

14. r0470YCM606R00243
   H2O + NAD(+) + L-glutamate <=> NADH + 2-oxoglutarate + NH3  (cytosol)
   Genes: GDH2 [CAALFM_C207900WA]

15. r115iLC915R02444
   oxygen + 2-oxoglutarate + naringenin => CO2 + succinate + (+)-dihydrokaempferol  (cytosol)

16. RXN1744MetaCyc
   6 glycolate <=> 4 H2O + 2 CO2 + acetate + 2 succinate  (cytosol)

17. rxn11740 (R08206KEGGR08206)
   NADPH + oxygen + 17alpha-Hydroxy-4-pregnene-3,20-dione <=> H2O + NADP(+) + acetate + androst-4-ene-3,17-dione  (cytosol)

18. r73iLC915R01521
   NADP(+) + beta-D-glucose => NADPH + D-glucono-1,5-lactone  (cytosol)

19. r38iLC915R03123
   NADPH + (+)-dihydrokaempferol <=> NADP(+) + cis-3,4-Leucopelargonidin  (cytosol)

20. ent-kaur-16-ene,NADPH:oxygen oxidoreductase (hydroxylating) (R10066KEGGR10066)
   3 NADPH + 3 oxygen + ent-kaurene <=> 4 H2O + 3 NADP(+) + ent-kaur-16-en-19-oate  (cytosol)

21. R10069KEGGR10069
   2 NADPH + 2 oxygen + 2,3-Dihydroflavone <=> 2 H2O + 2 NADP(+) + 3',5'-Dihydroxyflavanone  (cytosol)

22. r0466YCM606R00835
   NADP(+) + D-glucose 6-phosphate => NADPH + 6-O-phosphono-D-glucono-1,5-lactone  (cytosol)
   Genes: ZWF1 [CAALFM_C108980CA]

23. r0091YCM606R02035
   H2O + 6-O-phosphono-D-glucono-1,5-lactone => 6-Phospho-D-gluconate  (cytosol)
   Genes: CAALFM_C209970CA or SOL3 [CAALFM_CR06700CA]

24. 6-phosphogluconate phosphatase (RXN05185MetaCyc)
   H2O + 6-Phospho-D-gluconate => phosphate + D-gluconate  (cytosol)

25. r558iLC915R01737
   ATP + D-gluconate => ADP + 6-Phospho-D-gluconate  (cytosol)
   Genes: CAALFM_C204340CA

26. r0889YCM606R01528
   NADP(+) + 6-Phospho-D-gluconate => NADPH + CO2 + D-ribulose 5-phosphate  (cytosol)
   Genes: GND1 [CAALFM_C113860CA]

27. r0038YCM606R07281
   D-ribulose 5-phosphate => formate + 2-hydroxy-3-oxobutyl phosphate  (cytosol)
   Genes: RIB3 [CAALFM_C112360CA]

28. R250ANIGERR00988
   H2O + N-formylanthranilate <=> formate + anthranilate  (cytosol)
   Genes: CAALFM_C114270WA

29. r0987YCM606R00527
   H2O + S-formylglutathione <=> glutathione + formate  (cytosol)
   Genes: CAALFM_CR09670CA

30. S-(2-Hydroxyacyl)glutathione hydrolase (R04090KEGGR04090)
   H2O + S-(2-hydroxyacyl)glutathione <=> glutathione + 2-Hydroxy carboxylate  (cytosol)
   Genes: GLO2 [CAALFM_C209260CA]

31. r0697YCM606R02530
   glutathione + methylglyoxal => (R)-S-lactoylglutathione  (cytosol)
   Genes: GLO1 [CAALFM_C100500CA]

32. r0553YCM606R01736
   H2O + (R)-S-lactoylglutathione => glutathione + (R)-lactate  (cytosol)
   Genes: GLO2 [CAALFM_C209260CA]

33. r0457YCM606
   glutathione + L-alanine => Cys-Gly + L-gamma-glutamyl-L-alanine  (cytosol)
   Genes: CIS2 [CAALFM_C100550WA] or ECM38 [CAALFM_C403540CA]

34. RXN9157MetaCyc
   glutathione + hypoglycin A <=> Cys-Gly + hypoglycin B  (cytosol)
   Genes: CIS2 [CAALFM_C100550WA] or ECM38 [CAALFM_C403540CA]

35. r1001AORYZAER00899
   H2O + Cys-Gly => glycine + L-cysteine  (cytosol)
   Genes: CAALFM_C504300CA

36. bacillibactin synthase (RXN9374MetaCyc)
   6 ATP + 3 glycine + 3 L-threonine + 3 2,3-dihydroxybenzoate <=> 3 H2O + 6 diphosphate + 6 AMP + bacillibactin  (cytosol)

37. r243iLC915R00366
   H2O + oxygen + glycine => H2O2 + glyoxylate + NH3  (cytosol)
   Genes: DAO1 [CAALFM_C103670CA]

38. ISOCITCLEAVRXNMetaCyc
   D-threo-isocitrate <=> succinate + glyoxylate  (cytosol)
   Genes: ICL1 [CAALFM_C104500WA]

39. leucocyanidin,2-oxoglutarate:oxygen oxidoreductase (R07366KEGGR07366)
   oxygen + 2-oxoglutarate + leucocyanidin <=> H2O + CO2 + succinate + cis-Dihydroquercetin  (cytosol)

40. Procollagen-L-proline,2-oxoglutarate:oxygen oxidoreductase (4-hydroxylating) (R03219KEGGR03219)
   oxygen + 2-oxoglutarate + Procollagen L-proline <=> CO2 + succinate + Procollagen trans-4-hydroxy-L-proline  (cytosol)

41. r0815YCM606R03260
   L-cysteine + O-succinyl-L-homoserine <=> succinate + L-cystathionine  (cytosol)
   Genes: STR2 [CAALFM_C103760CA] or CAALFM_CR09010CA

42. protein-N6,N6-dimethyl-L-lysine,2-oxoglutarate:oxygen oxidoreductase (R09510KEGGR09510)
   oxygen + 2-oxoglutarate + Protein N6,N6-dimethyl-L-lysine <=> CO2 + succinate + formaldehyde + Protein N6-methyl-L-lysine  (cytosol)
   Genes: CAALFM_CR00750CA

43. r1021YCM606R02164
   succinate + Ubiquinone => fumarate + ubiquinol  (cytosol)
   Genes: SDH2 [CAALFM_CR05180CA] and SDH12 [CAALFM_C406610CA] and SDH1 [CAALFM_C105260CA]

44. RXN22MetaCyc
   canavaninosuccinate <=> fumarate + L-canavanine  (cytosol)
   Genes: ARG4 [CAALFM_C703570WA]

45. r0207YCM606R01086
   N-(L-Arginino)succinate <=> L-arginine + fumarate  (cytosol)
   Genes: ARG4 [CAALFM_C703570WA]

46. r651AORYZAE
   7 ATP + 6 L-arginine + 4 transfer RNA => 2 H2O + 8 diphosphate + AMP + 6 L-Arginyl-tRNA(Arg)  (cytosol)

47. r650AORYZAE
   2 NADPH + 2 oxygen + L-arginine => 2 H2O + 2 NADP(+) + L-citrulline + oxidonitrate(1-)  (cytosol)

48. r1241AORYZAE
   NADPH + (2E)-Octadecenoyl-[acp] <=> NADP(+) + Octadecanoyl-[acyl-carrier protein]  (cytosol)
   Genes: FAS1 [CAALFM_C500190CA]

49. r32iLC915R07494
   NADP(+) + 4alpha-Methylzymosterol-4-carboxylate => NADPH + CO2 + 3-Keto-4-methylzymosterol  (cytosol)
   Genes: ERG26 [CAALFM_C406270CA]

50. r0236YCM606R07495
   NADPH + 3-Keto-4-methylzymosterol => NADP(+) + 4alpha-methylzymosterol  (cytosol)
   Genes: ERG27 [CAALFM_CR01140CA]

51. r1217AORYZAER04964
   NADPH + 3-Oxododecanoyl-[acp] <=> NADP(+) + (R)-3-Hydroxydodecanoyl-[acp]  (cytosol)
   Genes: (FAS1 [CAALFM_C500190CA] and FAS2 [CAALFM_C304830CA]) or CAALFM_CR04240CA or CAALFM_CR00710CA

52. coenzyme Q10 monooxygenase (RXN9234MetaCyc)
   NADPH + oxygen + 2-methoxy-6-(all-trans-decaprenyl)phenol <=> H2O + NADP(+) + 2-methoxy-6-all trans-decaprenyl-2-methoxy-1,4-benzoquinol  (cytosol)

53. acrolein reductase (RXN12281MetaCyc)
   NADPH + acrolein <=> NADP(+) + propanal  (cytosol)

54. r1231AORYZAER04543
   NADPH + 3-Oxohexadecanoyl-[acp] <=> NADP(+) + (3R)-3-Hydroxypalmitoyl-[acyl-carrier protein]  (cytosol)
   Genes: (FAS1 [CAALFM_C500190CA] and FAS2 [CAALFM_C304830CA]) or CAALFM_CR04240CA or CAALFM_CR00710CA

55. RXN9279MetaCyc
   NADPH + oxygen + 3-decaprenyl-4-hydroxybenzoate <=> H2O + NADP(+) + 3,4-dihydroxy-5-all-trans-decaprenylbenzoate  (cytosol)

56. 4,5alpha-dihydrocortisone:NADP+ delta4-oxidoreductase (R02892KEGGR02892)
   NADP(+) + 4,5alpha-dihydrocortisone <=> NADPH + cortisone  (cytosol)

57. NADP+:L-tyrosine oxidoreductase (iodinating) (R09522KEGGR09522)
   NADP(+) + I- + 3-Iodo-L-tyrosine <=> NADPH + 3,5-diiodo-L-tyrosine  (cytosol)

58. 3,5-Diiodo-L-tyrosine:2-oxoglutarate aminotransferase (R03207KEGGR03207)
   2-oxoglutarate + 3,5-diiodo-L-tyrosine <=> L-glutamate + diiodo-4-hydroxyphenylpyruvate  (cytosol)

59. r703AORYZAE
   7 ATP + 6 L-glutamate + 4 transfer RNA => 2 H2O + 8 diphosphate + AMP + 6 L-glutamyl-tRNA(Glu)  (cytosol)
   Genes: GUS1 [CAALFM_C700620WA] or CAALFM_CR03110WA

60. RXN06984MetaCyc
   H2O + glycyl-L-glutamate <=> L-glutamate + glycine  (cytosol)

61. r0468YCM606R00239
   ATP + L-glutamate => ADP + L-Glutamyl 5-phosphate  (cytosol)
   Genes: PRO1 [CAALFM_CR10580WA]

62. r0473YCM606R03313
   NADPH + L-Glutamyl 5-phosphate => NADP(+) + phosphate + L-Glutamate 5-semialdehyde  (cytosol)
   Genes: PRO2 [CAALFM_C307220CA]

63. r1234AORYZAER04970
   NADP(+) + Hexadecanoyl-[acp] => NADPH + trans-Hexadec-2-enoyl-[acp]  (cytosol)
   Genes: FAS1 [CAALFM_C500190CA] and FAS2 [CAALFM_C304830CA]

64. r1232AORYZAER04544
   (3R)-3-Hydroxypalmitoyl-[acyl-carrier protein] <=> H2O + trans-Hexadec-2-enoyl-[acp]  (cytosol)
   Genes: (FAS1 [CAALFM_C500190CA] and FAS2 [CAALFM_C304830CA]) or CAALFM_CR04240CA

65. 3beta-hydroxy-4beta-methyl-5alpha-cholest-7-ene-4alpha-carboxylate:NADP+ 3-oxidoreductase (decarboxylating) (R07149KEGGR07149)
   NADP(+) + 3beta-hydroxy-4beta-methyl-5alpha-cholest-7-ene-4alpha-carboxylate => NADPH + CO2 + 4alpha-methyl-5alpha-cholest-7-en-3-one  (cytosol)
   Genes: ERG26 [CAALFM_C406270CA]

66. 3-beta-Hydroxy-steroid:NADP+ 3-oxidoreductase (R05691KEGGR05691)
   NADPH + 4alpha-methyl-5alpha-cholest-7-en-3-one => NADP(+) + 4alpha-methyl-5alpha-cholest-7-en-3beta-ol  (cytosol)
   Genes: ERG27 [CAALFM_CR01140CA]

67. 4,4-dimethyl-5alpha-cholesta-8-en-3-beta-ol:NADP+Delta14-oxidoreductase (RXN6614MetaCyc)
   NADPH + 4,4-dimethyl-5-alpha-cholesta-8,14-dien-3-beta-ol <=> NADP(+) + 4,4-dimethyl-5alpha-cholesta-8-en-3-beta-ol  (cytosol)
   Genes: ERG24 [CAALFM_C209400CA]

68. R51ANIGERR00216
   NADP(+) + (S)-malate => NADPH + CO2 + pyruvate  (cytosol)

69. (S)-2-Acetolactate pyruvate-lyase (carboxylating) (R04672KEGGR04672)
   thiamin diphosphate + (2S)-2-hydroxy-2-methyl-3-oxobutanoate <=> pyruvate + 2-(alpha-Hydroxyethyl)thiamine diphosphate  (cytosol)
   Genes: ILV2 [CAALFM_C302320WA]

70. hydroxyacetone synthase (RXN10065MetaCyc)
   pyruvate + formaldehyde <=> CO2 + acetol  (cytosol)

71. r856iLC915R00471
   D-4-Hydroxy-2-oxoglutarate <=> pyruvate + glyoxylate  (cytosol)

72. maleylpyruvate hydrolase (RXN10447MetaCyc)
   H2O + 3-maleylpyruvate <=> pyruvate + maleate  (cytosol)

73. r170iLC915R00014
   pyruvate + thiamin diphosphate => CO2 + 2-(alpha-Hydroxyethyl)thiamine diphosphate  (cytosol)
   Genes: ILV2 [CAALFM_C302320WA] or (PDA1 [CAALFM_C407110CA] and PDB1 [CAALFM_C404150CA]) or PDC11 [CAALFM_C406570CA]

74. r322iLC915R03050
   pyruvate + 2-(alpha-Hydroxyethyl)thiamine diphosphate <=> thiamin diphosphate + 2-Acetolactate  (cytosol)
   Genes: ILV2 [CAALFM_C302320WA]

75. r176iLC915R07600
   2-Methyl-1-hydroxypropyl-ThPP + Enzyme N6-(lipoyl)lysine <=> thiamin diphosphate + [Dihydrolipoyllysine-residue (2-methylpropanoyl)transferase] S-(2-methylpropanoyl)dihydrolipoyllysine  (cytosol)

76. r172iLC915R00621
   2-oxoglutarate + thiamin diphosphate => CO2 + 3-Carboxy-1-hydroxypropyl-ThPP  (cytosol)

77. r173iLC915R03316
   Enzyme N6-(lipoyl)lysine + 3-Carboxy-1-hydroxypropyl-ThPP => thiamin diphosphate + [Dihydrolipoyllysine-residue succinyltransferase] S-succinyldihydrolipoyllysine  (cytosol)
   Genes: KGD1 [CAALFM_C300880WA]

78. r179iLC915R07603
   thiamin diphosphate + (S)-3-methyl-2-oxopentanoate => CO2 + 2-Methyl-1-hydroxybutyl-ThPP  (cytosol)

79. r180iLC915R07604
   2-Methyl-1-hydroxybutyl-ThPP + Enzyme N6-(lipoyl)lysine <=> thiamin diphosphate + [Dihydrolipoyllysine-residue (2-methylpropanoyl)transferase] S-(2-methylbutanoyl)dihydrolipoyllysine  (cytosol)

80. r171iLC915R03270
   thiamin diphosphate + [Dihydrolipoyllysine-residue acetyltransferase] S-acetyldihydrolipoyllysine => Enzyme N6-(lipoyl)lysine + 2-(alpha-Hydroxyethyl)thiamine diphosphate  (cytosol)
   Genes: PDA1 [CAALFM_C407110CA] and PDB1 [CAALFM_C404150CA]

81. r0662iAL1006R01701
   Enzyme N6-(lipoyl)lysine + (R)-3-methyl-2-oxobutanoate <=> CO2 + [Dihydrolipoyllysine-residue (2-methylpropanoyl)transferase] S-(2-methylpropanoyl)dihydrolipoyllysine  (cytosol)

82. r0663iAL1006R04225
   (S)-3-methyl-2-oxopentanoate + Enzyme N6-(lipoyl)lysine <=> CO2 + [Dihydrolipoyllysine-residue (2-methylpropanoyl)transferase] S-(2-methylbutanoyl)dihydrolipoyllysine  (cytosol)

83. r0738iAL1006R01940
   2-Oxoadipate + Enzyme N6-(lipoyl)lysine <=> CO2 + [Dihydrolipoyllysine-residue succinyltransferase] S-glutaryldihydrolipoyllysine  (cytosol)
   Genes: KGD1 [CAALFM_C300880WA]

84. r0737iAL1006R02571
   CoA + [Dihydrolipoyllysine-residue succinyltransferase] S-glutaryldihydrolipoyllysine => glutaryl-CoA + Enzyme N6-(dihydrolipoyl)lysine  (cytosol)
   Genes: KGD2 [CAALFM_CR07420WA]

85. GLUTARYLCOADEHYDROGENASERXNMetaCyc
   glutaryl-CoA + Electron-transferring flavoprotein <=> CO2 + Crotonoyl-CoA + Reduced electron-transferring flavoprotein  (cytosol)

86. R854ANIGERR01175
   Crotonoyl-CoA + FADH2 => FAD + butyryl-CoA  (cytosol)
   Genes: PXP2 [CAALFM_C301930WA] or POX1-3 [CAALFM_C301960CA] or POX1 [CAALFM_C603560WA] or CAALFM_CR08920WA

87. ry94YCM606
   H2O + butyryl-CoA => CoA + butyrate  (cytosol)

88. R741ANIGERR01176
   ATP + CoA + butyrate => diphosphate + AMP + butyryl-CoA  (cytosol)

89. r1026iAL1006
   butyryl-CoA + Acyl-carrier protein => CoA + Butyryl-[acp]  (cytosol)
   Genes: FAS1 [CAALFM_C500190CA]

90. ry5YCM606
   Malonyl-[acyl-carrier protein] + Butyryl-[acp] => CO2 + Acyl-carrier protein + 3-oxohexanoyl-[acp]  (cytosol)

91. r1616AORYZAE
   Acyl-carrier protein + 3 Triacylglycerol => 2 B00002 + 2 H2O + 3 Diacylglycerol + Acyl-[acp]  (cytosol)
   Genes: LIP10 [CAALFM_C109590CA] or LIP7 [CAALFM_CR09220CA] or LIP5 [CAALFM_C702830CA] or LIP8 [CAALFM_C703300CA] or LIP9 [CAALFM_C702880CA] or LIP4 [CAALFM_C604490WA] or LIP6 [CAALFM_C109600CA] or ATG15 [CAALFM_C601740CA]

92. ry238YCM606
   10 B00002 + 15 H2O + 4 Diacylglycerol + palmitoleoyl-CoA => CoA + 6 Triacylglycerol  (cytosol)
   Genes: ARE2 [CAALFM_C206940CA]

93. ry746YCM606
   Diacylglycerol + Phosphatidylethanolamine <=> Triacylglycerol + 1-Acyl-sn-glycero-3-phosphoethanolamine  (cytosol)
   Genes: LRO1 [CAALFM_C100870WA]

94. ry1127YCM606
   6 Triacylglycerol => 10 B00002 + 14 H2O + 4 Diacylglycerol + palmitoleate  (cytosol)
   Genes: CAALFM_C302880WA or DTD2 [CAALFM_C303010CA] or CAALFM_C201920CA or LIP10 [CAALFM_C109590CA] or LIP7 [CAALFM_CR09220CA] or LIP5 [CAALFM_C702830CA] or LIP8 [CAALFM_C703300CA] or LIP9 [CAALFM_C702880CA] or LIP4 [CAALFM_C604490WA] or LIP6 [CAALFM_C109600CA] or ATG15 [CAALFM_C601740CA] or RBR2 [CAALFM_CR04420CA]

95. r718iLC915
   12 B00002 + 9 H2O + 11 1D-myo-inositol 1,4,5-trisphosphate => 15 phosphate + 6 1-phosphatidyl-1D-myo-inositol 4,5-bisphosphate  (cytosol)

96. ry944YCM606
   H2O + 1-phosphatidyl-1D-myo-inositol 4,5-bisphosphate => Diacylglycerol + 1D-myo-inositol 1,4,5-trisphosphate  (cytosol)
   Genes: PLC1 [CAALFM_C703710CA]

97. ry374YCM606
   CTP + Diacylglycerol => CDP + phosphatidate  (cytosol)
   Genes: CAALFM_C200790CA

98. R530ANIGER
   AMP + CTP <=> ADP + CDP  (cytosol)
   Genes: HBR1 [CAALFM_C100340WA] or ADK1 [CAALFM_C601910WA]

99. r0792YCM606R00514
   H2O + CDP => phosphate + CMP  (cytosol)
   Genes: CAALFM_C406230CA

100. r0795YCM606R00570
   ATP + CDP => ADP + CTP  (cytosol)
   Genes: YNK1 [CAALFM_C502890WA]

101. CTP:tRNA cytidylyltransferase (R09384KEGGR09384)
   CTP + tRNA with a 3' cytidine <=> diphosphate + tRNA with a 3' CC  (cytosol)

102. ATP:tRNA adenylyltransferase (R09386KEGGR09386)
   ATP + tRNA with a 3' CC <=> diphosphate + tRNA with a 3' CCA end  (cytosol)

103. r0905YCM606R04231
   CTP + L-cysteine + D-4'-Phosphopantothenate => diphosphate + CMP + (R)-4'-Phosphopantothenoyl-L-cysteine  (cytosol)

104. r0906YCM606R03269
   (R)-4'-Phosphopantothenoyl-L-cysteine <=> CO2 + pantetheine 4'-phosphate  (cytosol)
   Genes: CAALFM_CR00980CA

105. r0841YCM606R03035
   ATP + pantetheine 4'-phosphate => diphosphate + dephospho-CoA  (cytosol)
   Genes: CAALFM_C210060CA

106. r0334YCM606R00130
   ATP + dephospho-CoA => ADP + CoA  (cytosol)
   Genes: CAALFM_C505130CA

107. CTP diphosphate-lyase (cyclizing; 3',5'-cyclic-CMP-forming) (R00574KEGGR00574)
   CTP <=> diphosphate + 3',5'-cyclic CMP  (cytosol)

108. r0037YCM606
   H2O + 3',5'-cyclic CMP => CMP  (cytosol)

109. r0885YCM606R02038
   CTP + Ethanolamine phosphate => diphosphate + CDP-ethanolamine  (cytosol)
   Genes: MUQ1 [CAALFM_C200260CA]

110. ry382YCM606
   Diacylglycerol + CDP-ethanolamine => CMP + Phosphatidylethanolamine  (cytosol)
   Genes: CAALFM_C702690CA

111. ry350YCM606
   S-adenosyl-L-methionine + Phosphatidylethanolamine => S-adenosyl-L-homocysteine + phosphatidyl-N-methylethanolamine  (cytosol)
   Genes: OPI3 [CAALFM_C306570CA] or CHO2 [CAALFM_CR02540WA]

112. S-adenosylmethionine:2-demethylmenaquinol-7 methyltransferase (RXN9191MetaCyc)
   S-adenosyl-L-methionine + demethylmenaquinol-7 <=> S-adenosyl-L-homocysteine + menaquinol-7  (cytosol)

113. RXN9451MetaCyc
   S-adenosyl-L-methionine + N-acetyl-N6,O-didemethylpuromycin <=> S-adenosyl-L-homocysteine + N-acetyl-O-demethylpuromycin  (cytosol)

114. r1075ANIDULANSR03112
   S-adenosyl-L-methionine + 6-demethylsterigmatocystin <=> S-adenosyl-L-homocysteine + sterigmatocystin  (cytosol)

115. S-Adenosyl-L-methionine:mRNA (2'-O-methyladenosine-N6-)-methyltransferase (R03788KEGGR03788)
   S-adenosyl-L-methionine + m7G(5')pppAm <=> S-adenosyl-L-homocysteine + m7G(5')pppm6Am  (cytosol)

116. S-Adenosyl-L-methionine:mRNA (guanine-N7-)-methyltransferase (R03805KEGGR03805)
   S-adenosyl-L-methionine + G(5')pppPur-mRNA <=> S-adenosyl-L-homocysteine + m7G(5')pppR-RNA  (cytosol)
   Genes: ABD1 [CAALFM_C307710WA]

117. RXN9287MetaCyc
   S-adenosyl-L-methionine + 3,4-dihydroxy-5-all-trans-heptaprenylbenzoate <=> S-adenosyl-L-homocysteine + 3-methoxy-4-hydroxy-5-all-trans-heptaprenylbenzoate  (cytosol)
   Genes: COQ3 [CAALFM_C601840CA]

118. triterpene methyltransferase (R10196KEGGR10196)
   S-adenosyl-L-methionine + 3-Methyl-1,2-didehydro-2,3-dihydrobotryococcene <=> S-adenosyl-L-homocysteine + 3,20-Dimethyl-1,2,21,22-tetradehydro-2,3,20,21-tetrahydrobotryococcene  (cytosol)

119. ADOMETDMKMETHYLTRANSFERRXNMetaCyc
   S-adenosyl-L-methionine + demethylmenaquinol-8 <=> S-adenosyl-L-homocysteine + menaquinol-8  (cytosol)

120. RXN9242MetaCyc
   S-adenosyl-L-methionine + 2-methoxy-6-all trans-nonaprenyl-2-methoxy-1,4-benzoquinol <=> S-adenosyl-L-homocysteine + 6-methoxy-3-methyl-2-all-trans-nonaprenyl-1,4-benzoquinol  (cytosol)
   Genes: COQ5 [CAALFM_C205470WA]

121. 2-methyl-6-phytyl-1,4-benzoquinone methyltransferase (RXN2542MetaCyc)
   S-adenosyl-L-methionine + 2-methyl-6-phytyl-1,4-benzoquinol <=> S-adenosyl-L-homocysteine + 2,3-dimethyl-6-phytyl-1,4-benzoquinol  (cytosol)

122. S-Adenosyl-L-methionine:cytochrome-c-L-lysine N6-methyltransferase (R04145KEGGR04145)
   S-adenosyl-L-methionine + Cytochrome c L-lysine <=> S-adenosyl-L-homocysteine + Cytochrome c N6-methyl-L-lysine  (cytosol)
   Genes: CTM1 [CAALFM_CR10360CA]

123. RXN9361MetaCyc
   S-adenosyl-L-methionine + demethylmenaquinol-10 <=> S-adenosyl-L-homocysteine + menaquinol-10  (cytosol)

124. decaprenyldihydroxybenzoate methyltransferase (RXN9282MetaCyc)
   S-adenosyl-L-methionine + 3,4-dihydroxy-5-all-trans-decaprenylbenzoate <=> S-adenosyl-L-homocysteine + 3-methoxy-4-hydroxy-5-all-trans-decaprenylbenzoate  (cytosol)
   Genes: COQ3 [CAALFM_C601840CA]

125. S-Adenosyl-L-methionine:DNA-cytosine N-methyltransferase (R03003KEGGR03003)
   S-adenosyl-L-methionine + Cytosine (in DNA) <=> S-adenosyl-L-homocysteine + DNA N4-methylcytosine  (cytosol)

126. rxn12060 (R08410KEGGR08410)
   2 S-adenosyl-L-methionine + xanthine <=> 2 S-adenosyl-L-homocysteine + theophylline  (cytosol)

127. S-Adenosyl-L-methionine:mRNA (nucleoside-2'-O-)-methyltransferase (R03922KEGGR03922)
   S-adenosyl-L-methionine + m7G(5')pppR-RNA <=> S-adenosyl-L-homocysteine + m7G(5')pppRm-RNA (mRNA containing a 2'-O-methylpurine cap)  (cytosol)

128. RXN9240MetaCyc
   S-adenosyl-L-methionine + 2-nonaprenyl-6-hydroxyphenol <=> S-adenosyl-L-homocysteine + 2-methoxy-6-(all-trans-nonaprenyl)phenol  (cytosol)

129. S-adenosylmethionine:2-demethylmenaquinol-9 methyltransferase (RXN9205MetaCyc)
   S-adenosyl-L-methionine + demethylmenaquinol-9 <=> S-adenosyl-L-homocysteine + menaquinol-9  (cytosol)

130. S-Adenosyl-L-methionine:protein-L-isoaspartate O-methyltransferase (R04190KEGGR04190)
   S-adenosyl-L-methionine + Protein L-isoaspartate <=> S-adenosyl-L-homocysteine + Protein L-isoaspartate alpha-methyl ester  (cytosol)

131. R10198KEGGR10198
   S-adenosyl-L-methionine + 20-Methyl-21,22-didehydro-20,21-dihydrobotryococcene <=> S-adenosyl-L-homocysteine + 3,20-Dimethyl-1,2,21,22-tetradehydro-2,3,20,21-tetrahydrobotryococcene  (cytosol)

132. RXN9362MetaCyc
   S-adenosyl-L-methionine + demethylmenaquinol-11 <=> S-adenosyl-L-homocysteine + menaquinol-11  (cytosol)

133. 2-hexaprenyl-6-methoxy-1,4-benzoquinol methyltransferase (RXN3O54MetaCyc)
   S-adenosyl-L-methionine + 2-methoxy-6-all trans-hexaprenyl-2-methoxy-1,4-benzoquinol <=> S-adenosyl-L-homocysteine + 6-methoxy-3-methyl-2-all-trans-hexaprenyl-1,4-benzoquinol  (cytosol)
   Genes: COQ5 [CAALFM_C205470WA]

134. RXN9981MetaCyc
   3 S-adenosyl-L-methionine + S-norlaudanosoline <=> 3 S-adenosyl-L-homocysteine + (S)-reticuline  (cytosol)

135. RXN9237MetaCyc
   S-adenosyl-L-methionine + 3-demethylubiquinol-10 <=> S-adenosyl-L-homocysteine + ubiquinol-10  (cytosol)
   Genes: COQ3 [CAALFM_C601840CA]

136. RXN9280MetaCyc
   S-adenosyl-L-methionine + 3,4-dihydroxy-5-all-trans-octaprenylbenzoate <=> S-adenosyl-L-homocysteine + 3-methoxy-4-hydroxy-5-all-trans-octaprenylbenzoate  (cytosol)
   Genes: COQ3 [CAALFM_C601840CA]

137. S-adenosyl-L-methionine:botryococcene C-methyltransferase (R10199KEGGR10199)
   2 S-adenosyl-L-methionine + C30 Botryococcene <=> 2 S-adenosyl-L-homocysteine + 3,20-Dimethyl-1,2,21,22-tetradehydro-2,3,20,21-tetrahydrobotryococcene  (cytosol)

138. S-Adenosyl-L-homocysteine aminohydrolase (R00193KEGGR00193)
   H2O + S-adenosyl-L-homocysteine => NH3 + S-Inosyl-L-homocysteine  (cytosol)

139. RXN9229MetaCyc
   S-adenosyl-L-methionine + 3-demethylubiquinol-7 <=> S-adenosyl-L-homocysteine + ubiquinol-7  (cytosol)
   Genes: COQ3 [CAALFM_C601840CA]

140. r0144YCM606R00192
   H2O + S-adenosyl-L-homocysteine => L-homocysteine + adenosine  (cytosol)
   Genes: SAH1 [CAALFM_C504270CA]

141. r0544YCM606R00650
   S-adenosyl-L-methionine + L-homocysteine => S-adenosyl-L-homocysteine + L-methionine  (cytosol)
   Genes: SAM4 [CAALFM_C108410CA]

142. orcinol O-methyltransferase (RXN9017MetaCyc)
   S-adenosyl-L-methionine + orcinol <=> S-adenosyl-L-homocysteine + 3-methoxy-5-hydroxytoluene  (cytosol)
   Genes: CAALFM_C704280CA

143. RXN10028MetaCyc
   2 S-adenosyl-L-methionine + demethylated 7,8-dihydromethanopterin <=> 2 S-adenosyl-L-homocysteine + dihydromethanopterin  (cytosol)

144. S-Adenosyl-L-methionine:O-demethylpuromycin O-methyltransferase (R03633KEGGR03633)
   S-adenosyl-L-methionine + O-demethylpuromycin <=> S-adenosyl-L-homocysteine + puromycin  (cytosol)

145. RXN9233MetaCyc
   S-adenosyl-L-methionine + 3-(all-trans-decaprenyl)benzene-1,2-diol <=> S-adenosyl-L-homocysteine + 2-methoxy-6-(all-trans-decaprenyl)phenol  (cytosol)

146. S-adenosyl-L-methionine:(E)-prop-1-ene-1,2,3-tricarboxylate 3'-O-methyltransferase (R05764KEGGR05764)
   S-adenosyl-L-methionine + trans-aconitate <=> S-adenosyl-L-homocysteine + (E)-2-(methoxycarbonylmethyl)butenedioate  (cytosol)

147. ubiquinone biosynthesis methyltransferase (RXN9235MetaCyc)
   S-adenosyl-L-methionine + 2-methoxy-6-all trans-decaprenyl-2-methoxy-1,4-benzoquinol <=> S-adenosyl-L-homocysteine + 6-methoxy-3-methyl-2-all-trans-decaprenyl-1,4-benzoquinol  (cytosol)
   Genes: COQ5 [CAALFM_C205470WA]

148. RXN9363MetaCyc
   S-adenosyl-L-methionine + demethylmenaquinol-12 <=> S-adenosyl-L-homocysteine + menaquinol-12  (cytosol)

149. S-Adenosyl-L-methionine:protein-L-histidine N-tele-methyltransferase (R02627KEGGR02627)
   S-adenosyl-L-methionine + Protein histidine <=> S-adenosyl-L-homocysteine + Protein N(tau)-methyl-L-histidine  (cytosol)

150. r1767AORYZAER04988
   S-adenosyl-L-methionine + 3-(all-trans-octaprenyl)benzene-1,2-diol <=> S-adenosyl-L-homocysteine + 6-methoxy-2-octaprenylphenol  (cytosol)

151. polyprenyldihydroxybenzoate methyltransferase (RXN9281MetaCyc)
   S-adenosyl-L-methionine + 3,4-dihydroxy-5-all-trans-nonaprenylbenzoate <=> S-adenosyl-L-homocysteine + 3-methoxy-4-hydroxy-5-all-trans-nonaprenylbenzoate  (cytosol)
   Genes: COQ3 [CAALFM_C601840CA]

152. RXN9227MetaCyc
   S-adenosyl-L-methionine + 2-methoxy-6-all trans-heptaprenyl-2-methoxy-1,4-benzoquinol <=> S-adenosyl-L-homocysteine + 6-methoxy-3-methyl-2-all-trans-heptaprenyl-1,4-benzoquinol  (cytosol)
   Genes: COQ5 [CAALFM_C205470WA]

153. r308iSS884R04867
   S-adenosyl-L-methionine + Protein N6,N6-dimethyl-L-lysine <=> S-adenosyl-L-homocysteine + Protein N6,N6,N6-trimethyl-L-lysine  (cytosol)
   Genes: SET2 [CAALFM_C210250CA] or DOT1 [CAALFM_C306300WA] or SET1 [CAALFM_C100960CA] or CTM1 [CAALFM_CR10360CA]

154. S-Adenosyl-L-methionine:2-(3-carboxy-3-aminopropyl)-L-histidine methyltransferase (R08469KEGGR08469)
   S-adenosyl-L-methionine + 2-[3-Carboxy-3-(dimethylammonio)propyl]-L-histidine <=> S-adenosyl-L-homocysteine + Diphthine  (cytosol)

155. RXN9225MetaCyc
   S-adenosyl-L-methionine + 3-(all-trans-heptaprenyl)benzene-1,2-diol <=> S-adenosyl-L-homocysteine + 2-methoxy-6-(all-trans-heptaprenyl)phenol  (cytosol)

156. rxn06285 (R02961KEGGR02961)
   S-adenosyl-L-methionine + DNA adenine <=> S-adenosyl-L-homocysteine + DNA 6-methylaminopurine  (cytosol)

157. S-adenosyl-L-methione--menaquinol methyltransferase (RXN9220MetaCyc)
   S-adenosyl-L-methionine + demethylmenaquinol-6 <=> S-adenosyl-L-homocysteine + menaquinol-6  (cytosol)

158. S-Adenosyl-L-methionine:tRNA (guanosine-2'-O-)-methyltransferase (R02917KEGGR02917)
   S-adenosyl-L-methionine + tRNA guanine <=> S-adenosyl-L-homocysteine + tRNA containing 2'-O-methylguanosine  (cytosol)

159. S-Adenosyl-L-methionine:histone-arginine Nw-methyltransferase (R04718KEGGR04718)
   S-adenosyl-L-methionine + Histone-arginine <=> S-adenosyl-L-homocysteine + Histone-N(omega)-methylarginine  (cytosol)

160. r299iLC915R03875
   S-adenosyl-L-homocysteine + Protein N6-methyl-L-lysine => S-adenosyl-L-methionine + Protein lysine  (cytosol)
   Genes: SET2 [CAALFM_C210250CA] or DOT1 [CAALFM_C306300WA] or SET1 [CAALFM_C100960CA] or CTM1 [CAALFM_CR10360CA]

161. r1082YCM606R03194
   2 S-adenosyl-L-methionine + uroporphyrinogen III => 2 S-adenosyl-L-homocysteine + precorrin-2  (cytosol)
   Genes: MET1 [CAALFM_C202940WA]

162. L-dopa O-methyltransferase (RXN10870MetaCyc)
   S-adenosyl-L-methionine + L-dopa <=> S-adenosyl-L-homocysteine + 3-O-methyldopa  (cytosol)
   Genes: CAALFM_C704280CA

163. r1077ANIDULANSR03111
   S-adenosyl-L-methionine + sterigmatocystin <=> S-adenosyl-L-homocysteine + 8-O-methylsterigmatocystin  (cytosol)

164. RXN9450MetaCyc
   S-adenosyl-L-methionine + N-acetyl-N6,N6,O-tridemethylpuromycin <=> S-adenosyl-L-homocysteine + N-acetyl-N6,O-didemethylpuromycin  (cytosol)

165. N24614614664RXNMetaCyc
   S-adenosyl-L-methionine + 3-demethylubiquinol-9 <=> S-adenosyl-L-homocysteine + ubiquinol-9  (cytosol)
   Genes: COQ3 [CAALFM_C601840CA]

166. S-adenosyl-L-methionine:glycine N-methyltransferase [N,N-dimethylglycine-forming] (R10060KEGGR10060)
   2 S-adenosyl-L-methionine + glycine <=> 2 S-adenosyl-L-homocysteine + N,N-dimethylglycine  (cytosol)

167. S-Adenosyl-L-methionine:tRNA guanine N7-methyltransferase;; S-Adenosyl-L-methionine:tRNA (guanine-N7-)-methyltransferase (R00600KEGGR00600)
   S-adenosyl-L-methionine + tRNA guanine <=> S-adenosyl-L-homocysteine + tRNA containing N7-methylguanine  (cytosol)
   Genes: CAALFM_C404810CA

168. triterpene methyltransferase (R10195KEGGR10195)
   S-adenosyl-L-methionine + C30 Botryococcene <=> S-adenosyl-L-homocysteine + 3-Methyl-1,2-didehydro-2,3-dihydrobotryococcene  (cytosol)

169. r1769AORYZAER04990
   S-adenosyl-L-methionine + 6-methoxy-2-all-trans-octaprenyl-1,4-benzoquinone <=> S-adenosyl-L-homocysteine + 3-methyl-6-methoxy-2-octaprenyl-1,4-benzoquinone  (cytosol)
   Genes: COQ5 [CAALFM_C205470WA]

170. R10197KEGGR10197
   S-adenosyl-L-methionine + C30 Botryococcene <=> S-adenosyl-L-homocysteine + 20-Methyl-21,22-didehydro-20,21-dihydrobotryococcene  (cytosol)

171. RXN9366MetaCyc
   S-adenosyl-L-methionine + demethylmenaquinol-13 <=> S-adenosyl-L-homocysteine + menaquinol-13  (cytosol)

172. 8-O-methylsterigmatocystin monooxygenase (RXN9497MetaCyc)
   2 NADPH + 2 oxygen + 8-O-methylsterigmatocystin <=> H2O + 2 NADP(+) + CO2 + Methanol + aflatoxin B1  (cytosol)

173. r1224AORYZAER04566
   NADPH + 3-Oxotetradecanoyl-[acp] <=> NADP(+) + (3R)-3-Hydroxytetradecanoyl-[acyl-carrier protein]  (cytosol)
   Genes: (FAS1 [CAALFM_C500190CA] and FAS2 [CAALFM_C304830CA]) or CAALFM_CR04240CA or CAALFM_CR00710CA

174. ACETOLACTREDUCTOISOMRXNMetaCyc
   NADP(+) + 2,3-dihydroxy-3-methylbutanoate <=> NADPH + (2S)-2-hydroxy-2-methyl-3-oxobutanoate  (cytosol)
   Genes: ILV5 [CAALFM_C600870CA]

175. progesterone 17-hydroxylase (RXN66355MetaCyc)
   NADPH + oxygen + progesterone <=> H2O + NADP(+) + 17alpha-Hydroxy-4-pregnene-3,20-dione  (cytosol)

176. 5beta-Cholestan-3-one:NADP+ 4,5-oxidoreductase (R02609KEGGR02609)
   NADP(+) + 5beta-cholestan-3-one <=> NADPH + cholest-4-en-3-one  (cytosol)

177. RXN12694MetaCyc
   cholest-5-en-3-one <=> cholest-4-en-3-one  (cytosol)

178. 5alpha-cholestan-3-one:NADP+ delta4-oxidoreductase (R02610KEGGR02610)
   NADP(+) + 5alpha-cholestan-3-one <=> NADPH + cholest-4-en-3-one  (cytosol)

179. R639ANIGERR07763
   NADPH + 3-Oxostearoyl-[acp] <=> NADP(+) + 3-Hydroxyoctadecanoyl-[acp]  (cytosol)
   Genes: FAS2 [CAALFM_C304830CA] or CAALFM_CR04240CA or CAALFM_CR00710CA

180. RXN12747MetaCyc
   NADPH + 3-[(3aS,4S,7aS)-7a-methyl-1,5-dioxo-octahydro-1H-inden-4-yl]propanoyl-CoA <=> NADP(+) + 5-hydroxy-3-[(3aS,4S,5R,7aS)-7a-methyl-1,5-dioxo-octahydro-1H-inden-4-yl]propanoyl-CoA  (cytosol)

181. cinnamyl-alcohol:NADP+ oxidoreductase (R03054KEGGR03054)
   NADPH + cinnamaldehyde <=> NADP(+) + cinnamyl alcohol  (cytosol)

182. RXN11330MetaCyc
   NADPH + 3-Iodo-L-tyrosine <=> NADP(+) + L-tyrosine + I-  (cytosol)

183. RXN9286MetaCyc
   NADPH + oxygen + 3-heptaprenyl-4-hydroxybenzoate <=> H2O + NADP(+) + 3,4-dihydroxy-5-all-trans-heptaprenylbenzoate  (cytosol)
   Genes: COQ6 [CAALFM_C103550CA] and CAALFM_C501290CA

184. RXN9228MetaCyc
   NADPH + oxygen + 6-methoxy-3-methyl-2-all-trans-heptaprenyl-1,4-benzoquinol <=> H2O + NADP(+) + 3-demethylubiquinol-7  (cytosol)
   Genes: CAALFM_C501290CA

185. RXN14162MetaCyc
   NADPH + oxygen + 4-nitrophenol <=> H2O + NADP(+) + 4-nitrocatechol  (cytosol)

186. r262iLC915R00941
   H2O + NADP(+) + 10-Formyltetrahydrofolate => NADPH + CO2 + tetrahydrofolate  (cytosol)

187. r0912YCM606R04560
   10-Formyltetrahydrofolate + 5-amino-1-(5-phospho-D-ribosyl)imidazole-4-carboxamide <=> tetrahydrofolate + 5-formamido-1-(5-phospho-D-ribosyl)imidazole-4-carboxamide  (cytosol)
   Genes: ADE17 [CAALFM_CR04090CA]

188. r0501YCM606R01221
   NAD(+) + glycine + tetrahydrofolate => NADH + CO2 + 5,10-methylenetetrahydrofolate + NH3  (cytosol)
   Genes: LPD1 [CAALFM_CR07400CA] and GCV2 [CAALFM_C108400CA] and GCV1 [CAALFM_C602500CA] and GCV3 [CAALFM_C113680CA]

189. r1045YCM606R02101
   5,10-methylenetetrahydrofolate + dUMP => dTMP + dihydrofolate  (cytosol)
   Genes: CDC21 [CAALFM_C205190WA]

190. r0363YCM606R02094
   ATP + dTMP => ADP + dTDP  (cytosol)
   Genes: CAALFM_C111790WA

191. r0799YCM606R02093
   ATP + dTDP => ADP + dTTP  (cytosol)
   Genes: YNK1 [CAALFM_C502890WA]

192. RXN05107MetaCyc
   H2O + dTTP => diphosphate + dTMP  (cytosol)
   Genes: HAM1 [CAALFM_C503860WA]

193. r1617YCM606R01569
   H2O + dTMP => phosphate + thymidine  (cytosol)
   Genes: SER2 [CAALFM_C202690WA] or PHO100 [CAALFM_C107430WA]

194. r1092AORYZAE
   phosphate + thymidine <=> thymine + 2-deoxyribose 1-phosphate  (cytosol)

195. THYMPHOSPHRXNMetaCyc
   phosphate + thymidine <=> thymine + 2'-deoxy-alpha-D-ribose 1-phosphate  (cytosol)

196. r1044YCM606R01570
   phosphate + thymidine <=> thymine + 2-Deoxy-D-ribose 1-phosphate  (cytosol)

197. r0948YCM606R02748
   hypoxanthine + 2-Deoxy-D-ribose 1-phosphate => phosphate + 2'-deoxyinosine  (cytosol)
   Genes: PNP1 [CAALFM_C303180CA]

198. r0947YCM606R01969
   phosphate + 2'-deoxyguanosine <=> guanine + 2-Deoxy-D-ribose 1-phosphate  (cytosol)
   Genes: PNP1 [CAALFM_C303180CA]

199. DEOXYGUANPHOSPHORRXNMetaCyc
   phosphate + 2'-deoxyguanosine <=> guanine + 2'-deoxy-alpha-D-ribose 1-phosphate  (cytosol)
   Genes: PNP1 [CAALFM_C303180CA]

200. r0949YCM606R02147
   phosphate + guanosine <=> guanine + alpha-D-ribose 1-phosphate  (cytosol)
   Genes: PNP1 [CAALFM_C303180CA]

201. r0526YCM606R01676
   H2O + guanine => xanthine + NH3  (cytosol)
   Genes: CAALFM_C700870WA

202. r1091YCM606R02142
   5-phospho-alpha-D-ribose 1-diphosphate + xanthine => diphosphate + Xanthosine 5'-phosphate  (cytosol)
   Genes: HPT1 [CAALFM_C202740CA]

203. r1620YCM606R02719
   H2O + Xanthosine 5'-phosphate => phosphate + xanthosine  (cytosol)
   Genes: PHO100 [CAALFM_C107430WA]

204. RXN0363MetaCyc
   H2O + xanthosine => D-ribose + xanthine  (cytosol)

205. D-ribose aldose-ketose-isomerase (R01081KEGGR01081)
   D-ribose <=> D-ribulose  (cytosol)

206. R166ANIGERR01526
   ATP + D-ribulose => ADP + D-ribulose 5-phosphate  (cytosol)

207. R28ANIGERR01056
   D-ribose 5-phosphate <=> D-ribulose 5-phosphate  (cytosol)
   Genes: RKI1 [CAALFM_C301480CA]

208. R161ANIGERR01051
   ATP + D-ribose => ADP + D-ribose 5-phosphate  (cytosol)
   Genes: RBK1 [CAALFM_C112780WA]

209. R162ANIGERR01057
   D-ribose 5-phosphate <=> alpha-D-ribose 1-phosphate  (cytosol)
   Genes: CAALFM_C307490WA or PGM2 [CAALFM_CR02820WA]

210. r0944YCM606R01561
   phosphate + adenosine <=> adenine + alpha-D-ribose 1-phosphate  (cytosol)
   Genes: PNP1 [CAALFM_C303180CA]

211. r0946YCM606R02557
   adenine + 2-Deoxy-D-ribose 1-phosphate => phosphate + 2'-deoxyadenosine  (cytosol)
   Genes: PNP1 [CAALFM_C303180CA]

212. r0328YCM606R02556
   H2O + 2'-deoxyadenosine => NH3 + 2'-deoxyinosine  (cytosol)
   Genes: AAH1 [CAALFM_C206970WA]

213. DEOXYADENPHOSPHORRXNMetaCyc
   adenine + 2'-deoxy-alpha-D-ribose 1-phosphate => phosphate + 2'-deoxyadenosine  (cytosol)
   Genes: PNP1 [CAALFM_C303180CA]

214. AMP phosphorylase (RXN8800MetaCyc)
   phosphate + AMP <=> adenine + alpha-D-ribose 1,5-bisphosphate  (cytosol)

215. chloro-purine nucleoside phosphorylase (RXN11715MetaCyc)
   phosphate + 5'-deoxy-5'-chloroadenosine <=> adenine + 5-chloro-5-deoxyribose 1-phosphate  (cytosol)
   Genes: PNP1 [CAALFM_C303180CA]

216. r0138YCM606R01244
   H2O + adenine => hypoxanthine + NH3  (cytosol)
   Genes: AAH1 [CAALFM_C206970WA]

217. r0562YCM606R01132
   5-phospho-alpha-D-ribose 1-diphosphate + hypoxanthine => diphosphate + IMP  (cytosol)
   Genes: HPT1 [CAALFM_C202740CA]

218. r0153YCM606R01135
   GTP + L-aspartate + IMP => phosphate + GDP + N6-(1,2-Dicarboxyethyl)-AMP  (cytosol)
   Genes: ADE12 [CAALFM_C109640WA]

219. r0152YCM606R01083
   N6-(1,2-Dicarboxyethyl)-AMP <=> AMP + fumarate  (cytosol)
   Genes: ADE13 [CAALFM_CR06150CA]

220. r0454YCM606R00408
   fumarate + FADH2 => FAD + succinate  (cytosol)

221. 4-feruloyl 2'-hydroxylase (RXN12349MetaCyc)
   oxygen + 2-oxoglutarate + trans-feruloyl-CoA <=> CO2 + succinate + 6'-hydroxyferuloyl-CoA  (cytosol)

222. r643ANIDULANSR00999
   H2O + O-succinyl-L-homoserine <=> succinate + 2-oxobutanoate + NH3  (cytosol)
   Genes: STR2 [CAALFM_C103760CA] or CAALFM_CR09010CA

223. Penicillin-N,2-oxoglutarate:oxygen oxidoreductase (ring-expanding) (R05228KEGGR05228)
   H2O + 2 CO2 + 2 succinate + deacetylcephalosporin-C <=> 2 oxygen + 2 2-oxoglutarate + penicillin N  (cytosol)